Nicotinate and nicotinamide metabolism in an organism or community that the file does not name
Subsystem of model_r7 (LabFisUFV/lista-GEM), a genome-scale metabolic model of an organism or community that the file does not name. It holds 24 reactions and 19 genes.
The model file names no subsystems; reactions are grouped by the subsystem or pathway that their identifiers have in BiGG, VMH, KEGG or MetaCyc, so a group may be only a fragment of its pathway.

1. 5'-nucleotidase (CMP), EC 3.1.3.-
   CMP + H2O -> cytidine + phosphate  (cytoplasm)
   Genes: ODQ69049.1
   Note: Included by getModelFromHomology

2. 5'-nucleotidase (UMP), EC 3.1.3.-
   H2O + UMP -> phosphate + uridine  (cytoplasm)
   Genes: ODQ69049.1
   Note: Included by getModelFromHomology

3. NAD diphosphatase, EC 3.6.1.22
   H2O + NAD -> AMP + 2 H+ + NMN  (peroxisome)
   Genes: ODQ76182.1
   Note: Included by getModelFromHomology

4. NAD kinase, EC 2.7.1.23, 2.7.1.86
   ATP + NAD -> ADP + H+ + NADP(+)  (cytoplasm)
   Genes: ODQ73110.1 or ODQ73898.1
   Note: Included by getModelFromHomology

5. succinate-semialdehyde dehydrogenase (NADP), EC 1.2.1.16
   H2O + NADP(+) + succinic semialdehyde -> 2 H+ + NADPH + succinate  (cytoplasm)
   Genes: ODQ69191.1 or ODQ69510.1 or ODQ70419.1 or ODQ71777.1 or ODQ72007.1 or ODQ73381.1 or ODQ75322.1
   Note: Included by getModelFromHomology

6. NAD kinase, EC 2.7.1.23, 2.7.1.86
   ATP + NAD -> ADP + H+ + NADP(+)  (mitochondrion)
   Genes: ODQ73110.1 or ODQ73898.1
   Note: Included by getModelFromHomology

7. NAD nucleosidase nuclear, EC 3.5.1.-
   H2O + NAD -> ADP-ribose + H+ + nicotinamide  (nucleus)
   Genes: ODQ73011.1 or ODQ75075.1
   Note: Included by getModelFromHomology

8. NAD synthase, EC 6.3.5.1
   ATP + deamido-NAD(+) + H2O + L-glutamine <-> AMP + diphosphate + H+ + L-glutamate + NAD  (nucleus)
   Genes: ODQ72125.1
   Note: Included by getModelFromHomology

9. NADH kinase, EC 2.7.1.23, 2.7.1.86
   ATP + NADH -> ADP + H+ + NADPH  (cytoplasm)
   Genes: ODQ73110.1 or ODQ73898.1
   Note: Included by getModelFromHomology

10. NADH kinase mitochondrial, EC 2.7.1.23, 2.7.1.86
   ATP + NADH -> ADP + H+ + NADPH  (mitochondrion)
   Genes: ODQ73110.1 or ODQ73898.1
   Note: Included by getModelFromHomology

11. NAPRtase, EC 6.3.4.21
   H+ + nicotinate + PRPP -> diphosphate + nicotinic acid D-ribonucleotide  (mitochondrion)
   Genes: ODQ76218.1
   Note: Included by getModelFromHomology

12. nicotinamide-nucleotide adenylyltransferase, EC 2.7.7.1, 2.7.7.18
   ATP + H+ + NMN -> diphosphate + NAD  (nucleus)
   Genes: ODQ72442.1
   Note: Included by getModelFromHomology

13. nicotinate-nucleotide diphosphorylase (carboxylating), EC 2.4.2.19
   2 H+ + PRPP + quinolinate -> carbon dioxide + diphosphate + nicotinic acid D-ribonucleotide  (cytoplasm)
   Genes: ODQ74613.1
   Note: Included by getModelFromHomology

14. nicotinate-nucleotide adenylyltransferase, EC 2.7.7.1, 2.7.7.18
   ATP + H+ + nicotinic acid D-ribonucleotide -> deamido-NAD(+) + diphosphate  (cytoplasm)
   Genes: ODQ72442.1
   Note: Included by getModelFromHomology

15. NAD synthase, EC 6.3.5.1
   ATP + deamido-NAD(+) + H2O + L-glutamine -> AMP + diphosphate + H+ + L-glutamate + NAD  (cytoplasm)
   Genes: ODQ72125.1
   Note: Included by getModelFromHomology

16. nicotinate-nucleotide diphosphorylase (carboxylating), EC 2.4.2.19
   2 H+ + PRPP + quinolinate -> carbon dioxide + diphosphate + nicotinic acid D-ribonucleotide  (mitochondrion)
   Genes: ODQ74613.1
   Note: Included by getModelFromHomology

17. guanosine phosphorylase, EC 2.4.2.1
   guanosine + phosphate <-> alpha-D-ribose 1-phosphate(2-) + guanine  (cytoplasm)
   Genes: ODQ76334.1
   Note: Included by getModelFromHomology

18. inosine phosphorylase, EC 2.4.2.1
   inosine + phosphate <-> alpha-D-ribose 1-phosphate(2-) + hypoxanthine  (cytoplasm)
   Genes: ODQ76334.1
   Note: Included by getModelFromHomology

19. purine-nucleoside phosphorylase (nicotinate), EC 2.4.2.1
   nicotinate D-ribonucleoside + phosphate <-> alpha-D-ribose 1-phosphate(2-) + H+ + nicotinate  (cytoplasm)
   Genes: ODQ76334.1
   Note: Included by getModelFromHomology

20. NAPRtase, EC 6.3.4.21
   H+ + nicotinate + PRPP -> diphosphate + nicotinic acid D-ribonucleotide  (cytoplasm)
   Genes: ODQ76218.1
   Note: Included by getModelFromHomology

21. guanosine phosphorylase, EC 2.4.2.1
   guanosine + phosphate <-> alpha-D-ribose 1-phosphate(2-) + guanine  (mitochondrion)
   Genes: ODQ76334.1
   Note: Included by getModelFromHomology

22. ribosylnicotinamide kinase, EC 2.7.1.173, 2.7.1.22
   ATP + nicotinamide ribose -> ADP + H+ + NMN  (cytoplasm)
   Genes: ODQ70436.1
   Note: Identified from homology to Yarrowia lipolytica

23. nicotinamide-nucleotide adenylyltransferase, EC 2.7.7.1, 2.7.7.18
   ATP + H+ + NMN -> diphosphate + NAD  (cytoplasm)
   Genes: ODQ72442.1
   Note: Included by getModelFromHomology

24. nicotinate riboside kinase, EC 2.7.1.22
   nicotinate D-ribonucleoside + ATP -> ADP + H+ + nicotinate D-ribonucleotide  (cytoplasm)
   Genes: ODQ70436.1
   Note: Included by getModelFromHomology